Cardiolipin Biosynthesis CL(22:5(4Z,7Z,10Z,13Z,16Z)/14:0/18:1(9Z)/22:5(4Z,7Z,10Z,13Z,16Z)) (SMP0229611)

Organism: Homo sapiens
Category: Metabolite Pathway / Metabolic

Summary
Cardiolipin (CL) is an important component of the inner mitochondrial membrane where it constitutes about 20% of the total lipid composition. It is essential for the optimal function of numerous enzymes that are involved in mitochondrial energy metabolism (Wikipedia). Cardiolipin biosynthesis occurs mainly in the mitochondria, but there also exists an alternative synthesis route for CDP-diacylglycerol that takes place in the endoplasmic reticulum. This second route may supplement this pathway. All membrane-localized enzymes are coloured dark green in the image. First, dihydroxyacetone phosphate (or glycerone phosphate) from glycolysis is used by the cytosolic enzyme glycerol-3-phosphate dehydrogenase [NAD(+)] to synthesize sn-glycerol 3-phosphate. Second, the mitochondrial outer membrane enzyme glycerol-3-phosphate acyltransferase esterifies an acyl-group to the sn-1 position of sn-glycerol 3-phosphate to form 1-acyl-sn-glycerol 3-phosphate (lysophosphatidic acid or LPA). Third, the enzyme 1-acyl-sn-glycerol-3-phosphate acyltransferase converts LPA into phosphatidic acid (PA or 1,2-diacyl-sn-glycerol 3-phosphate) by esterifying an acyl-group to the sn-2 position of the glycerol backbone. PA is then transferred to the inner mitochondrial membrane to continue cardiolipin synthesis. Fourth, magnesium-dependent phosphatidate cytidylyltransferase catalyzes the conversion of PA into CDP-diacylglycerol. Fifth, CDP-diacylglycerol--glycerol-3-phosphate 3-phosphatidyltransferase synthesizes phosphatidylglycerophosphate (PGP). Sixth, phosphatidylglycerophosphatase and protein-tyrosine phosphatase dephosphorylates PGP to form phosphatidylglycerol (PG). Last, cardiolipin synthase catalyzes the synthesis of cardiolipin by transferring a phosphatidyl group from a second CDP-diacylglycerol to PG. It requires a divalent metal cation cofactor.

Reactions among these elements
1. Dihydroxyacetone phosphate + NADH => Glycerol 3-phosphate + NAD; catalyst: Glycerol-3-phosphate dehydrogenase [NAD(+)], cytoplasmic (GPD1)
2. Osbondoyl-CoA + Glycerol 3-phosphate => Coenzyme A + LysoPA(22:5(4Z,7Z,10Z,13Z,16Z)/0:0); catalyst: Glycerol-3-phosphate acyltransferase (GPAM)

Proteins
Glycerol-3-phosphate dehydrogenase [NAD(+)], cytoplasmic (GPD1, P21695); 1-Acyl-sn-glycerol-3-phosphate acyltransferase epsilon (AGPAT5, Q9NUQ2); Phosphatidate cytidylyltransferase 2 (CDS2, O95674); CDP-diacylglycerol--glycerol-3-phosphate 3-phosphatidyltransferase, mitochondrial (PGS1, Q32NB8); Phosphatidylglycerophosphatase and protein-tyrosine phosphatase 1 (PTPMT1, Q8WUK0); Cardiolipin synthase (CRLS1, Q9UJA2); Glycerol-3-phosphate acyltransferase

Genes in the diagram
GPAM

Metabolites
CDP-DG(18:1(9Z)/22:5(4Z,7Z,10Z,13Z,16Z)); Coenzyme A; Cytidine monophosphate; Cytidine triphosphate; Dihydroxyacetone phosphate; Glycerol 3-phosphate; Hydrogen Ion; LysoPA(22:5(4Z,7Z,10Z,13Z,16Z)/0:0); NAD; NADH; Osbondoyl-CoA; PA(22:5(4Z,7Z,10Z,13Z,16Z)/14:0); PG(16:0/16:0); Phosphate; Pyrophosphate; Tetradecanoyl-CoA ; Water

References
PMID 16678169, PMID 21173190, PMID 22409430, PMID 18238778, PMID 16460752, PMID 24549054, PMID 7772607, PMID 14702039, PMID 17974005